Glycogen and sucrose metabolism in an organism or community that the file does not name
Subsystem of iDT1294Photo (wasd-2025/PNSB), a genome-scale metabolic model of an organism or community that the file does not name. It holds 5 reactions and 6 genes.
The model file names no subsystems; reactions are grouped by the subsystem or pathway that their identifiers have in BiGG, VMH, KEGG or MetaCyc, so a group may be only a fragment of its pathway.

1. Sucrose phosphate synthase, EC 2.4.1.14
   D-Fructose 6-phosphate + UDPglucose → UDP + H+ + Sucrose 6-phosphate  (unknown)
   Genes: RPE_RS00180

2. Glycogen synthase (linear extension of glycogen polymer)
   Amylose + ADPglucose → ADP + H+ + 1,4-alpha-D-glucan  (unknown)
   Genes: RPE_RS04025

3. Glycogen phosphorylase
   Phosphate + 1,4-alpha-D-glucan → D-Glucose 1-phosphate + Amylose  (unknown)
   Genes: RPE_RS24110

4. Glycogen branching enzyme
   ADPglucose + 1,4-alpha-D-glucan → ADP + H+ + Glycogen C6H10O5  (unknown)
   Genes: RPE_RS06400 or RPE_RS18575

5. Glycogen debranching enzyme
   H2O + Glycogen C6H10O5 → D-Glucose + 1,4-alpha-D-glucan  (unknown)
   Genes: RPE_RS06400 or RPE_RS06430

Genes: RPE_RS04025, RPE_RS24110, RPE_RS06400, RPE_RS18575, RPE_RS06430, RPE_RS00180